One subsystem of Model Exported from COBRA Toolbox (emilpaulitz/PCM), a genome-scale metabolic model of an organism or community that the file does not name: 6 reactions and 2 genes.

1. ATP:glycerol 3-phosphotransferase, EC 2.7.1.30
   Adenosine 5-triphosphate + Glycerol + 0.447846 prot_standard → Adenosine 5-diphosphate + H+, proton + sn-Glycerol 3-phosphate  (chloroplast)
   Note: Evidence and GPR from Uniprot or BRENDA

2. ATP:glycerol 3-phosphotransferase (reversible), EC 2.7.1.30
   Adenosine 5-diphosphate + H+, proton + sn-Glycerol 3-phosphate + 0.447846 prot_standard → Adenosine 5-triphosphate + Glycerol  (chloroplast)
   Note: Evidence and GPR from Uniprot or BRENDA

3. glycerol:NAD+ oxidoreductase, EC 1.1.1.21, 1.1.1.72
   Glycerol + NAD+ + 0.447846 prot_standard → NADH + H+, proton + D-Glyceraldehyde  (chloroplast)
   Note: Evidence and GPR from Uniprot or BRENDA

4. UDP-sulfoquinovose synthase, EC 3.13.1.1
   UDP-Glucose + H+, proton + Sulfite + 123.422 prot_G01082 → H2O, water + UDP-6-sulfoquinovose  (chloroplast)
   Genes: ATYo_0_4G40450

5. D-glyceraldehyde:NAD+ oxidoreductase, EC 1.2.1.3
   H2O, water + D-Glyceraldehyde + NAD+ + 0.933783 prot_Q8W033 → NADH + 2 H+, proton + Glycerate  (chloroplast)
   Genes: At4g34240
   Note: Imported from aragem model, gpr from Uniprot

6. glycerol:NADP+ oxidoreductase, EC 1.1.1.2, 1.1.1.21, 1.1.1.372, 1.1.1.72
   NADP+ + Glycerol + 0.447846 prot_standard → NADPH + H+, proton + D-Glyceraldehyde  (chloroplast)
   Note: Evidence and GPR from Uniprot or BRENDA

Subsystem: glycerolipid metabolism